A KEGG organism pathway
Organism: Vibrio anguillarum 775 (Prokaryotes > Bacteria > other Gammaproteobacteria > Vibrio)
Derived from the reference map by orthology, which does not show that the pathway is active here.

[Reaction sequence 1]
1. L-Glutamate => N-Acetyl-L-glutamate. Acetyl-CoA + L-Glutamate <=> CoA + N-Acetyl-L-glutamate (R00259, EC 2.3.1.1). Catalysed by argininosuccinate lyase / amino-acid N-acetyltransferase: VAA_02622; amino-acid N-acetyltransferase: VAA_03633.
2. N-Acetyl-L-glutamate => N-Acetyl-L-glutamate 5-phosphate. ATP + N-Acetyl-L-glutamate <=> ADP + N-Acetyl-L-glutamate 5-phosphate (R02649, EC 2.7.2.8). Catalysed by acetylglutamate kinase: VAA_02619.
3. N-Acetyl-L-glutamate 5-phosphate => N-Acetyl-L-glutamate 5-semialdehyde. N-Acetyl-L-glutamate 5-semialdehyde + Orthophosphate + NADP+ <=> N-Acetyl-L-glutamate 5-phosphate + NADPH + H+ (R03443, EC 1.2.1.38). Catalysed by N-acetyl-gamma-glutamyl-phosphate reductase: VAA_02618.
4. N-Acetyl-L-glutamate 5-semialdehyde => N-Acetylornithine. N-Acetylornithine + 2-Oxoglutarate <=> N-Acetyl-L-glutamate 5-semialdehyde + L-Glutamate (R02283, EC 2.6.1.11). Catalysed by acetylornithine/N-succinyldiaminopimelate aminotransferase: VAA_02647.
5. N-Acetylornithine => L-Ornithine. N-Acetylornithine + H2O <=> Acetate + L-Ornithine (R00669, EC 3.5.1.16). Catalysed by acetylornithine deacetylase: VAA_02617.

[Reaction sequence 2]
1. Carbamoyl phosphate + L-Ornithine => L-Citrulline. Carbamoyl phosphate + L-Ornithine <=> Orthophosphate + L-Citrulline (R01398, EC 2.1.3.3). Catalysed by ornithine carbamoyltransferase: VAA_02763, VAA_02561.
2. L-Citrulline + L-Aspartate => N-(L-Arginino)succinate. ATP + L-Citrulline + L-Aspartate <=> AMP + Diphosphate + N-(L-Arginino)succinate (R01954, EC 6.3.4.5). Catalysed by argininosuccinate synthase: VAA_02620.
3. N-(L-Arginino)succinate => L-Arginine + Fumarate. N-(L-Arginino)succinate <=> Fumarate + L-Arginine (R01086, EC 4.3.2.1). Catalysed by argininosuccinate lyase / amino-acid N-acetyltransferase: VAA_02622.

[Reaction sequence 3 (genes listed for only part of it)]
1. Ammonia => L-Glutamine. ATP + L-Glutamate + Ammonia <=> ADP + Orthophosphate + L-Glutamine (R00253, EC 6.3.1.2). Catalysed by glutamine synthetase: VAA_00663.
2. L-Glutamine => Carbamoyl phosphate. 2 ATP + L-Glutamine + HCO3- + H2O <=> 2 ADP + Orthophosphate + L-Glutamate + Carbamoyl phosphate (R00575, EC 6.3.5.5). Catalysed by carbamoyl-phosphate synthase large subunit: VAA_03703; carbamoyl-phosphate synthase small subunit: VAA_03704.
3. Carbamoyl phosphate => L-Citrulline. Reaction R01398 (VAA_02763, VAA_02561), as in step 1 of reaction sequence 2.
4. L-Citrulline => N-(L-Arginino)succinate. Reaction R01954 (VAA_02620), as in step 2 of reaction sequence 2.
5. N-(L-Arginino)succinate => L-Arginine. Reaction R01086 (VAA_02622), as in step 3 of reaction sequence 2.
6. L-Arginine => CO2 + Ammonia. Reaction R13308. No gene is listed for this step.

[Further reactions]
* N-Acetyl-L-citrulline => L-Citrulline. N-Acetyl-L-citrulline + H2O <=> Acetate + L-Citrulline (R09107, EC 3.5.1.16). Catalysed by acetylornithine deacetylase: VAA_02617.
* L-Glutamate <=> Ammonia. L-Glutamate + NAD+ + H2O <=> 2-Oxoglutarate + Ammonia + NADH + H+ (R00243, EC 1.4.1.2). Catalysed by glutamate dehydrogenase: VAA_01865.
* Ammonia <=> Carbamoyl phosphate. ATP + Ammonia + HCO3- <=> ADP + Carbamoyl phosphate + H2O (R00150, EC 2.7.2.2). Catalysed by carbamate kinase: VAA_02562.
* L-Arginine <=> L-Citrulline. L-Arginine + H2O <=> L-Citrulline + Ammonia (R00552, EC 3.5.3.6). Catalysed by arginine deiminase: VAA_01711, VAA_02563.
* L-Glutamine => Ammonia. L-Glutamine + H2O <=> L-Glutamate + Ammonia (R00256, EC 3.5.1.2, 6.3.5.5). Catalysed by glutaminase: VAA_01664; carbamoyl-phosphate synthase large subunit: VAA_03703; carbamoyl-phosphate synthase small subunit: VAA_03704.
* 2-Oxoglutarate => L-Glutamate. L-Alanine + 2-Oxoglutarate <=> Pyruvate + L-Glutamate (R00258, EC 2.6.1.2). Catalysed by alanine-synthesizing transaminase: VAA_03319.
* 2-Oxoglutarate => L-Glutamate. L-Aspartate + 2-Oxoglutarate <=> Oxaloacetate + L-Glutamate (R00355, EC 2.6.1.1). Catalysed by aspartate aminotransferase: VAA_01599.

[Compounds on the reference map, across all species]
CO2; Ammonia; L-Glutamate; 2-Oxoglutarate; L-Aspartate; L-Arginine; L-Glutamine; L-Ornithine; Urea; Fumarate; Carbamoyl phosphate; L-Citrulline; N-Acetylornithine; N-Acetyl-L-glutamate; Urea-1-carboxylate; N-Acetyl-L-glutamate 5-semialdehyde; N-(L-Arginino)succinate; N-Acetyl-L-glutamate 5-phosphate; N-Acetyl-L-citrulline; LysW-L-glutamate; LysW-L-glutamyl 5-phosphate; LysW-L-glutamate 5-semialdehyde; LysW-L-ornithine

This pathway is Arginine biosynthesis - Vibrio anguillarum 775.
KEGG pathway van00220
Class: Metabolism > Amino acid metabolism

[Modules complete in this genome]
* Ornithine biosynthesis, glutamate => ornithine (M00028)
* Arginine biosynthesis, ornithine => arginine (M00844)

[Related pathways]
* Citrate cycle (TCA cycle); Pyrimidine metabolism; Alanine, aspartate and glutamate metabolism; Arginine and proline metabolism; D-Amino acid metabolism; Nitrogen metabolism
